Pathway: Ribosome - Streptomyces sp. S6
KEGG pathway stry03010
Organism: Streptomyces sp. S6 (Prokaryotes > Bacteria > Actinomycetota > Streptomyces)
Projected from a reference pathway through KEGG orthologs, so not all of it need apply to this organism.
Class: Genetic Information Processing > Translation

## Genes
rpsB (EQG64_26550): 30S ribosomal protein S2 [K02967]
rpsD (EQG64_04060): 30S ribosomal protein S4 [K02986]
EQG64_21630: 30S ribosomal protein S5 [K02988]
EQG64_17305: 30S ribosomal protein S6 [K02990]
rpsG (EQG64_21500): 30S ribosomal protein S7 [K02992]
rpsH (EQG64_21615): 30S ribosomal protein S8 [K02994]
rpsI (EQG64_21710): 30S ribosomal protein S9 [K02996]
rpsJ (EQG64_21535): 30S ribosomal protein S10 [K02946]
rpsK (EQG64_21675): 30S ribosomal protein S11 [K02948]
EQG64_21495: 30S ribosomal protein S12 [K02950]
rpsM (EQG64_21670): 30S ribosomal protein S13 [K02952]
EQG64_21605: type Z 30S ribosomal protein S14 [K02954]
rpsN (EQG64_32850): 30S ribosomal protein S14 [K02954]
rpsO (EQG64_26995): 30S ribosomal protein S15 [K02956]
EQG64_26465: 30S ribosomal protein S16 [K02959]
rpsQ (EQG64_21585): 30S ribosomal protein S17 [K02961]
rpsR (EQG64_17315): 30S ribosomal protein S18 [K02963]
rpsR (EQG64_32825): 30S ribosomal protein S18 [K02963]
rpsS (EQG64_21560): 30S ribosomal protein S19 [K02965]
EQG64_09660: 30S ribosomal protein S20 [K02968]
EQG64_21360: 50S ribosomal protein L1 [K02863]
rplB (EQG64_21555): 50S ribosomal protein L2 [K02886]
EQG64_21540: 50S ribosomal protein L3 [K02906]
rplD (EQG64_21545): 50S ribosomal protein L4 [K02926]
rplE (EQG64_21600): 50S ribosomal protein L5 [K02931]
EQG64_21620: 50S ribosomal protein L6 [K02933]
EQG64_17320: 50S ribosomal protein L9 [K02939]
EQG64_21370: 50S ribosomal protein L10 [K02864]
rplK (EQG64_21355): 50S ribosomal protein L11 [K02867]
rplM (EQG64_21705): 50S ribosomal protein L13 [K02871]
EQG64_21640: 50S ribosomal protein L15 [K02876]
rplP (EQG64_21575): 50S ribosomal protein L16 [K02878]
EQG64_21685: 50S ribosomal protein L17 [K02879]
EQG64_21625: 50S ribosomal protein L18 [K02881]
EQG64_26485: 50S ribosomal protein L19 [K02884]
rplT (EQG64_04570): 50S ribosomal protein L20 [K02887]
rplU (EQG64_09820): 50S ribosomal protein L21 [K02888]
EQG64_21565: 50S ribosomal protein L22 [K02890]
EQG64_21550: 50S ribosomal protein L23 [K02892]
EQG64_21595: 50S ribosomal protein L24 [K02895]
EQG64_12970: 50S ribosomal protein L25/general stress protein Ctc [K02897]
EQG64_09815: 50S ribosomal protein L27 [K02899]
rpmB (EQG64_26330): 50S ribosomal protein L28 [K02902]
rpmB (EQG64_32845): 50S ribosomal protein L28 [K02902]
EQG64_21580: 50S ribosomal protein L29 [K02904]
rpmD (EQG64_21635): 50S ribosomal protein L30 [K02907]
EQG64_00690: type B 50S ribosomal protein L31 [K02909]
rpmE (EQG64_24930): 50S ribosomal protein L31 [K02909]
EQG64_32835: type B 50S ribosomal protein L31 [K02909]
EQG64_26365: 50S ribosomal protein L32 [K02911]
rpmF (EQG64_32855): 50S ribosomal protein L32 [K02911]
rpmG (EQG64_21300): 50S ribosomal protein L33 [K02913]
rpmG (EQG64_32840): 50S ribosomal protein L33 [K02913]
EQG64_17180: 50S ribosomal protein L34 [K02914]
rpmI (EQG64_04575): 50S ribosomal protein L35 [K02916]
rpmJ (EQG64_21665): 50S ribosomal protein L36 [K02919]
EQG64_03560: 16S ribosomal RNA [K01977]
EQG64_05735: 16S ribosomal RNA [K01977]
EQG64_12180: 16S ribosomal RNA [K01977]
EQG64_14500: 16S ribosomal RNA [K01977]
EQG64_18620: 16S ribosomal RNA [K01977]
EQG64_27045: 16S ribosomal RNA [K01977]
EQG64_03555: 23S ribosomal RNA [K01980]
EQG64_05730: 23S ribosomal RNA [K01980]
EQG64_12175: 23S ribosomal RNA [K01980]
EQG64_14495: 23S ribosomal RNA [K01980]
EQG64_18625: 23S ribosomal RNA [K01980]
EQG64_27050: 23S ribosomal RNA [K01980]
rrf (EQG64_03550): 5S ribosomal RNA [K01985]
rrf (EQG64_05725): 5S ribosomal RNA [K01985]
rrf (EQG64_12170): 5S ribosomal RNA [K01985]
rrf (EQG64_14490): 5S ribosomal RNA [K01985]
rrf (EQG64_18630): 5S ribosomal RNA [K01985]
rrf (EQG64_27055): 5S ribosomal RNA [K01985]
